A KEGG organism pathway
Organism: Bifidobacterium animalis subsp. animalis ATCC 25527 (Prokaryotes > Bacteria > Actinomycetota > Bifidobacterium)
Genes are placed on KEGG's reference pathway by orthology. The organism may not use every step.

## Genes
* BANAN_07065: Putative EndoIII-related endonuclease [K10773; EC 3.2.2.-, 4.2.99.18]
* BANAN_03260: uracil-DNA glycosylase [K03648; EC 3.2.2.27]
* BANAN_06560: A/G-specific adenine glycosylase [K03575; EC 3.2.2.31]
* BANAN_05610: exodeoxyribonuclease [K01142; EC 3.1.11.2]
* BANAN_03460: LigA [K01972; EC 6.5.1.2]

Name of this pathway: Base excision repair - Bifidobacterium animalis subsp. animalis ATCC 25527
KEGG pathway bni03410
Class: Genetic Information Processing > Replication and repair
